Membrane Lipid Metabolism in an organism or community that the file does not name
Subsystem of iOpol_ita (iAMB-RWTH-Aachen/Opol-GSMM), a genome-scale metabolic model of an organism or community that the file does not name. It holds 4 reactions and 2 genes.
The model file names no subsystems; reactions are grouped by the subsystem or pathway that their identifiers have in BiGG, VMH, KEGG or MetaCyc, so a group may be only a fragment of its pathway.

- H2O + Crotonoyl-CoA → (S)-3-Hydroxybutanoyl-CoA in the cytosol. 3-hydroxyacyl-CoA dehydratase (3-hydroxybutanoyl-CoA) (EC 4.2.1.17), no gene assigned.
- NAD+ + (S)-3-Hydroxybutanoyl-CoA → H+ + NADH + Acetoacetyl-CoA in the cytosol. 3-hydroxyacyl-CoA dehydrogenase (acetoacetyl-CoA) (EC 1.1.1.35), no gene assigned.
- Acetyl-CoA + acyl carrier protein ⇌ CoA + Acetyl-ACP in the cytosol. Acetyl-CoA ACP transacylase (EC 2.3.1.38), encoded by OGAPODRAFT_89872 and OGAPODRAFT_16241. NOTES: PAS_chr1-1_0008 and PAS_chr1-4_0295
- acyl carrier protein + Malonyl-CoA ⇌ CoA + Malonyl-[acyl-carrier protein] in the cytosol. Malonyl-CoA-ACP transacylase (EC 2.3.1.39), encoded by OGAPODRAFT_89872 and OGAPODRAFT_16241. NOTES: PAS_chr1-1_0008 and PAS_chr1-4_0295